Pathway: Biosynthesis of siderophore group nonribosomal peptides - Xanthomonas hortorum
KEGG pathway xhr01053
Organism: Xanthomonas hortorum (Prokaryotes > Bacteria > other Gammaproteobacteria > Xanthomonas)
Genes are placed on KEGG's reference pathway by orthology. The organism may not use every step.
Class: Metabolism > Metabolism of terpenoids and polyketides

Reactions
2,3-Dihydroxybenzoate => Enterochelin. 6 ATP + 3 2,3-Dihydroxybenzoate + 3 L-Serine <=> Enterochelin + 6 AMP + 6 Diphosphate (R07644, EC 6.3.2.14). Catalysed by L-serine---[L-seryl-carrier protein] ligase: XJ27_13635.
